# Vancomycin resistance - Bifidobacterium breve 12L
KEGG pathway bbre01502
Organism: Bifidobacterium breve 12L (Prokaryotes > Bacteria > Actinomycetota > Bifidobacterium)
The steps and any description are KEGG's general ones. This genome's genes are matched to them by orthology.
Class: Human Diseases > Drug resistance: antimicrobial

[Genes]
  B12L_0274: D-alanine--D-alanine ligase [K01921; EC 6.3.2.4]
  alr (B12L_0462): Alanine racemase [K01775; EC 5.1.1.1]
  murF (B12L_1207): UDP-N-acetylmuramoyl-tripeptide--D-alanyl-D-alanine ligase [K01929; EC 6.3.2.10]
  mraY (B12L_1206): Phospho-N-acetylmuramoyl-pentapeptide-transferase [K01000; EC 2.7.8.13]
  B12L_1203: UDP-N-acetylglucosamine--N-acetylmuramyl-(pentapeptide) pyrophosphoryl-undecaprenol N-acetylglucosamine transferase [K02563; EC 2.4.1.227]
